Nicotinate and nicotinamide metabolism in Lactiplantibacillus plantarum subsp. plantarum ATCC 14917 = JCM 1149 = CGMCC 1.2437
Subsystem of Lactobacillus plantarum subsp. plantarum ATCC 14917 (Tjmoutinho/Lactobacillus), a genome-scale metabolic model of Lactiplantibacillus plantarum subsp. plantarum ATCC 14917 = JCM 1149 = CGMCC 1.2437. It holds 8 reactions and 9 genes.
The model file names no subsystems; reactions are grouped by the subsystem or pathway that their identifiers have in BiGG, VMH, KEGG or MetaCyc, so a group may be only a fragment of its pathway.

- H2O + Nicotinamide -> NH3 + Niacin in the cytosol. Nicotinamide amidohydrolase (EC 3.5.1.19, 3.5.1.4), encoded by 525338_._3_._peg_._932.
- PPi + Nicotinate ribonucleotide <-> PRPP + Niacin in the cytosol. Nicotinate D-ribonucleotide:diphosphate phosphoribosyltransferase (EC 2.4.2.11), encoded by 525338_._3_._peg_._1154 or 525338_._3_._peg_._761.
- H+ + PRPP + Quinolinate -> CO2 + PPi + Nicotinate ribonucleotide in the cytosol. Nicotinate-nucleotide:pyrophosphate phosphoribosyltransferase (carboxylating) (EC 2.4.2.19), encoded by 525338_._3_._peg_._1660.
- ATP + Nicotinate ribonucleotide <-> PPi + Deamido-NAD in the cytosol. ATP:nicotinamide-nucleotide adenylyltransferase (EC 2.7.7.1, 2.7.7.18), encoded by 525338_._3_._peg_._2504 or 525338_._3_._peg_._2504.
- ATP + NH3 + Deamido-NAD -> NAD + PPi + AMP + 2 H+ in the cytosol. deamido-NAD+:ammonia ligase (AMP-forming) (EC 6.3.1.5, 6.3.5.1), encoded by 525338_._3_._peg_._1155.
- ATP + N-Ribosylnicotinamide <-> ADP + H+ + Nicotinamide ribonucleotide in the cytosol. ATP:N-ribosylnicotinamide 5'-phosphotransferase (EC 2.7.1.22), encoded by 525338_._3_._peg_._1422 or 525338_._3_._peg_._2086.
- ATP + Nicotinamide ribonucleotide <-> NAD + PPi in the cytosol. ATP:nicotinamide-nucleotide adenylyltransferase (EC 2.7.7.1, 2.7.7.18), encoded by 525338_._3_._peg_._2504.
- ATP + NAD <-> NADP + ADP + H+ in the cytosol. ATP:NAD+ 2'-phosphotransferase (EC 2.7.1.23), encoded by 525338_._3_._peg_._1815.

Genes: 525338_._3_._peg_._1660, 525338_._3_._peg_._932, 525338_._3_._peg_._2504, 525338_._3_._peg_._1154, 525338_._3_._peg_._761, 525338_._3_._peg_._1422, 525338_._3_._peg_._2086, 525338_._3_._peg_._1815, 525338_._3_._peg_._1155